One subsystem of Path2Models BMID000000142622, a genome-scale metabolic model of Mycobacterium tuberculosis RGTB423: 4 reactions and 26 genes.
The model assigns no subsystems; reactions are grouped by the KEGG pathway of their KEGG reaction, so a group may be only a fragment of its pathway. Arrows are two-way because the pipeline did not curate directions.

- H(+) + NADH(2-) + acetoacetyl-CoA(4-) ⇌ (S)-3-hydroxybutanoyl-CoA(4-) + NAD(+) in the intracellular. (S)-3-Hydroxybutanoyl-CoA:NAD+ oxidoreductase (EC 1.1.1.157, 1.1.1.211, 1.1.1.35), encoded by MRGA423_05390 or MRGA423_10730.
- H2O + crotonoyl-CoA(4-) ⇌ (S)-3-hydroxybutanoyl-CoA(4-) in the intracellular. (S)-3-Hydroxybutanoyl-CoA hydro-lyase (EC 4.2.1.-, 4.2.1.116, 4.2.1.17, 4.2.1.55), encoded by MRGA423_01425 or MRGA423_02875 or MRGA423_03940 or MRGA423_04195 or MRGA423_05390 or MRGA423_05675 or MRGA423_06075 or MRGA423_06695 or MRGA423_07120 or MRGA423_09230 or MRGA423_12040 or MRGA423_15515 or MRGA423_21260 or MRGA423_22190 or MRGA423_22435 or MRGA423_23780.
- CoA + acetoacetyl-CoA(4-) ⇌ 2 acetyl-CoA(4-) in the intracellular. Acetyl-CoA:acetyl-CoA C-acetyltransferase (EC 2.3.1.16, 2.3.1.9), encoded by MRGA423_01565 or MRGA423_05385 or MRGA423_06710 or MRGA423_07095 or MRGA423_08290 or MRGA423_22235 or MRGA423_22415 or MRGA423_22475.
- CO(2) + crotonoyl-CoA(4-) + a reduced electron-transfer flavoprotein ⇌ Electron-transferring flavoprotein + glutaryl-CoA(5-) in the intracellular. Glutaryl-CoA:(acceptor) 2,3-oxidoreductase (decarboxylating) (EC 1.3.8.6, 1.3.99.7), encoded by MRGA423_02515.

Genes: MRGA423_05390, MRGA423_10730, MRGA423_01425, MRGA423_02875, MRGA423_03940, MRGA423_04195, MRGA423_05675, MRGA423_06075, MRGA423_06695, MRGA423_07120, MRGA423_09230, MRGA423_12040, MRGA423_15515, MRGA423_21260, MRGA423_22190, MRGA423_22435, MRGA423_23780, MRGA423_01565, MRGA423_05385, MRGA423_06710, MRGA423_07095, MRGA423_08290, MRGA423_22235, MRGA423_22415, MRGA423_22475, MRGA423_02515

Subsystem: Lysine degradation